One subsystem of B_producta (DriesClose/Validation-PaRMMoSaHN), a genome-scale metabolic model of an organism or community that the file does not name: 3 reactions and 5 genes.

1. 2-dehydro-3-deoxy-D-galactonate-6-phosphate D-glyceraldehyde-3-phosphate-lyase (pyruvate-forming), EC 4.1.2.55, 4.1.2.14
   2-Dehydro-3-deoxy-D-galactonate 6-phosphate <-> Pyruvate + Glyceraldehyde3-phosphate  (cytosol)
   Genes: OCPOBL_02245

2. 2-dehydro-3-deoxy-D-gluconate-6-phosphate D-glyceraldehyde-3-phosphate-lyase, EC 4.1.2.55, 4.1.2.14
   2-Keto-3-deoxy-6-phosphogluconate <-> Pyruvate + Glyceraldehyde3-phosphate  (cytosol)
   Genes: OCPOBL_02245

3. D-4-Hydroxy-2-oxoglutarate glyoxylate-lyase, EC 4.1.1.112, 4.1.1.3, 7.2.4.2
   (2R)-2-hydroxy-4-oxopentanedioate <-> Pyruvate + Glyoxalate  (cytosol)
   Genes: (OCPOBL_02505 or OCPOBL_06165 or OCPOBL_20970) and OCPOBL_06160

Subsystem: D-glucosaminate degradation